One subsystem of Lactobacillus saerimneri DSM 16049 (Tjmoutinho/Lactobacillus), a genome-scale metabolic model of Ligilactobacillus saerimneri DSM 16049: 6 reactions and 4 genes.
The model file names no subsystems; reactions are grouped by the subsystem or pathway that their identifiers have in BiGG, VMH, KEGG or MetaCyc, so a group may be only a fragment of its pathway.

1. D-erythrose 4-phosphate:NAD+ oxidoreductase, EC 1.2.1.72
   H2O + NAD + D-Erythrose4-phosphate → NADH + 2 H+ + 4-Phosphoerythronate  (cytosol)
   Genes: 1122153_._4_._peg_._1220

2. ATP:pyridoxal 5'-phosphotransferase, EC 2.7.1.35
   ATP + Pyridoxal ⇌ ADP + Pyridoxal phosphate + H+  (cytosol)
   Genes: 1122153_._4_._peg_._1285 or 1122153_._4_._peg_._269

3. O-Phospho-4-hydroxy-L-threonine phospho-lyase (adding water), EC 4.2.3.1
   H2O + 4-(Phosphonooxy)-threonine → Phosphate + 4-Hydroxy-L-threonine  (cytosol)
   Genes: 1122153_._4_._peg_._267

4. ATP:pyridoxine 5'-phosphotransferase, EC 2.7.1.-, 2.7.1.35
   ATP + Pyridoxol ⇌ ADP + H+ + Pyridoxine phosphate  (cytosol)
   Genes: 1122153_._4_._peg_._1285 or 1122153_._4_._peg_._269

5. ATP:pyridoxal 5'-phosphotransferase, EC 2.7.1.35
   ATP + PM ⇌ ADP + H+ + Pyridoxamine phosphate  (cytosol)
   Genes: 1122153_._4_._peg_._1285 or 1122153_._4_._peg_._269

6. Pyridoxal 5-phosphate synthase
   L-Glutamine + Glyceraldehyde3-phosphate + D-Ribulose5-phosphate → 3 H2O + Phosphate + Pyridoxal phosphate + L-Glutamate + H+  (cytosol)

Subsystem: Vitamin B6 metabolism